Iron uptake and metabolism in an organism or community that the file does not name
Subsystem of SRR9219846.asm1 (Gibbons-Lab/2021_microbiome_course_data), a genome-scale metabolic model of an organism or community that the file does not name. It holds 11 reactions and 10 genes.
The model file names no subsystems; reactions are grouped by the subsystem or pathway that their identifiers have in BiGG, VMH, KEGG or MetaCyc, so a group may be only a fragment of its pathway.

1. Carboxymycobactin transport via ton system  extracellular (CMCBTFtonex)
   Iron(III) chelated carboxymycobactin T (R=8 carbon, final carbon is carboxyl group) [extracellular space] + H+ [periplasm] -> Iron(III) chelated carboxymycobactin T (R=8 carbon, final carbon is carboxyl group) [periplasm] + H+ [cytosol]
   Genes: k141_121_18 and k141_121_19 and k141_29_17

2. Carboxymycobactin transport via ABC system  periplasm (CMCBTFabcpp)
   ATP [cytosol] + Iron(III) chelated carboxymycobactin T (R=8 carbon, final carbon is carboxyl group) [periplasm] + H2O [cytosol] -> ADP [cytosol] + Iron(III) chelated carboxymycobactin T (R=8 carbon, final carbon is carboxyl group) [cytosol] + H+ [cytosol] + Phosphate [cytosol]
   Genes: k141_29_18 or (k141_23_33 and k141_23_34)

3. Carboxymycobactin secretion  to periplasm (CMCBTFtpp)
   Carboxymycobactin T (R=8 carbon, final carbon is carboxyl group) [cytosol] + H+ [periplasm] -> Carboxymycobactin T (R=8 carbon, final carbon is carboxyl group) [periplasm] + H+ [cytosol]

4. Carboxymycobactin secretion  to extracellular (CMCBTFtex)
   Carboxymycobactin T (R=8 carbon, final carbon is carboxyl group) [periplasm] + H+ [periplasm] -> Carboxymycobactin T (R=8 carbon, final carbon is carboxyl group) [extracellular space] + H+ [cytosol]

5. Iron transport from ferric dicitrate via ABC system  periplasm (FE3DCIT2abcpp)
   ATP [cytosol] + Fe(III)dicitrate [periplasm] + H2O [cytosol] -> ADP [cytosol] + Fe(III)dicitrate [cytosol] + H+ [cytosol] + Phosphate [cytosol]
   Genes: k141_29_18 or (k141_23_33 and k141_23_34)

6. Ferric dicitrate chelation (FE3DCITCH)
   2 Citrate + Iron (Fe3+) <-> Fe(III)dicitrate  (cytosol)
   Genes: none (spontaneous)

7. Ferric dicitrate reductase  fmn (FE3DCITR3)
   2 Fe(III)dicitrate + Reduced FMN -> 4 Citrate + 2 Fe2+ + FMN C17H19N4O9P + 2 H+  (cytosol)
   Genes: k141_230_26

8. Ferrypioverdine  Pputida specific  Ton dependent transport (FE3PYOVD2tonex)
   Ferrypyoverdine P putida KT2440 specific [extracellular space] + H+ [periplasm] -> Ferrypyoverdine P putida KT2440 specific [periplasm] + H+ [cytosol]
   Genes: k141_121_18 and k141_121_19 and k141_251_42

9. Ferrypyoverdine  dissociation reduction  Pputida specific (FE3PYOVDDR2)
   2 Ferrypyoverdine P putida KT2440 specific + Reduced pyrroloquinoline-quinone <-> 2 Fe2+ + 2 H+ + Pyrroloquinoline-quinone + 2 Pyoverdine P putida specific  (periplasm)

10. Pyoverdine export system (PYOVD2tex)
   ATP [cytosol] + H2O [cytosol] + Pyoverdine P putida specific [periplasm] -> ADP [cytosol] + H+ [cytosol] + Phosphate [cytosol] + Pyoverdine P putida specific [extracellular space]
   Genes: k141_227_5 and k141_255_37

11. Ferripyoverdine complex formation  P putida KT2440 specific (FE3PYOVDL2)
   Iron (Fe3+) + Pyoverdine P putida specific <-> Ferrypyoverdine P putida KT2440 specific  (extracellular space)
   Genes: none (spontaneous)

Genes: k141_29_18, k141_23_33, k141_23_34, k141_121_18, k141_121_19, k141_29_17, k141_230_26, k141_251_42, k141_227_5, k141_255_37